mevalonate pathway III (archaea) in an organism or community that the file does not name
Subsystem of B_producta (DriesClose/Validation-PaRMMoSaHN), a genome-scale metabolic model of an organism or community that the file does not name. It holds 5 reactions and 2 genes.

- 2 Acetyl-CoA <-> CoA + Acetoacetyl-CoA in the cytosol. Acetyl-CoA:acetyl-CoA C-acetyltransferase (EC 2.3.1.16, 2.3.1.9), encoded by OCPOBL_18985. KEGG R00238; MetaNetX MNXR95194.
- H2O + Acetyl-CoA + Acetoacetyl-CoA -> H+ + CoA + HMG-CoA in the cytosol. acetyl-CoA:acetoacetyl-CoA C-acetyltransferase (thioester-hydrolysing, carboxymethyl-forming) (EC 2.3.3.10, 4.1.3.5), encoded by OCPOBL_08945. KEGG R01978; MetaNetX MNXR107257.
- Isopentenyldiphosphate <-> DMAPP in the cytosol. Isopentenyl-diphosphate delta3-delta2-isomerase (EC 5.3.3.2), no gene assigned. KEGG R01123; MetaNetX MNXR100796.
- Acetyl-CoA + Butyryl-CoA <-> CoA + 3-Oxohexanoyl-CoA in the cytosol. butanoyl-CoA:acetyl-CoA C-butanoyltransferase (EC 2.3.1.9, 2.3.1.16), encoded by OCPOBL_18985. KEGG R01177; MetaNetX MNXR95196.
- Isopentenyl phosphate <-> DMAP in the cytosol. Isopentenyl phosphate isomerase (EC 5.3.3.2), no gene assigned.

Genes: OCPOBL_18985, OCPOBL_08945